Exchange/demand reaction in Campylobacter coli 59 2
Subsystem of AGORA2 Campylobacter coli 59 2, a genome-scale metabolic model of Campylobacter coli 59 2, version 2.01. It holds 126 reactions and 107 genes.

1. Demand for ATP, Cytosolic
   ATP + H2O => ADP + H+ + phosphate  (cytosol)

2. DNA replication
   => DNA replication  (cytosol)
   Genes: unknown genes and (CCO6_RS00835 or CCO6_RS05940 or WP_002781958.1) and CCO6_RS01645 and (CCO6_RS06420 or gyrA) and CCO6_RS07255 and unknown gene and (CCO6_RS08570 or WP_002818308.1) and unknown gene and (WP_002779380.1 or CCO6_RS04985) and CCO6_RS04995 and unknown genes and WP_002791653.1 and unknown genes and CCO6_RS04990 and (CCO6_RS05235 or WP_002818660.1) and unknown gene and CCO6_RS02230 and CCO6_RS04040

3. Protein biosynthesis
   => Protein biosynthesis  (cytosol)
   Genes: CCO6_RS02875 and CCO6_RS03470 and CCO6_RS03920 and CCO6_RS08565 and CCO6_RS08190 and CCO6_RS08195 and CCO6_RS04550 and CCO6_RS01475 and CCO6_RS08575 and CCO6_RS03345 and CCO6_RS04600 and CCO6_RS05185 and CCO6_RS03245 and CCO6_RS05140 and CCO6_RS07425 and CCO6_RS05175 and CCO6_RS08525 and CCO6_RS03310 and CCO6_RS03950 and CCO6_RS08095 and CCO6_RS03630 and CCO6_RS07320 and CCO6_RS05215 and CCO6_RS04595 and CCO6_RS04190 and CCO6_RS04330 and CCO6_RS05180 and CCO6_RS01825 and CCO6_RS06495 and CCO6_RS08020 and CCO6_RS05210 and CCO6_RS05145 and CCO6_RS05165 and (CCO6_RS05345 or fmt) and CCO6_RS05190 and CCO6_RS02530 and CCO6_RS00635 and CCO6_RS05155 and unknown gene and CCO6_RS03240 and CCO6_RS05220 and CCO6_RS08175 and CCO6_RS05170 and (WP_002819469.1 or CCO6_RS00535) and CCO6_RS06335 and CCO6_RS01820 and CCO6_RS05150 and CCO6_RS01365 and CCO6_RS05125 and CCO6_RS06760 and CCO6_RS03170 and CCO6_RS01370 and CCO6_RS05195 and CCO6_RS05160 and unknown gene and CCO6_RS03900 and CCO6_RS05575 and CCO6_RS08200 and CCO6_RS03315 and CCO6_RS05200 and CCO6_RS08185 and CCO6_RS03320 and CCO6_RS05205 and CCO6_RS05130 and CCO6_RS08670 and CCO6_RS01010 and CCO6_RS05135 and CCO6_RS06330 and CCO6_RS08520 and CCO6_RS04690 and CCO6_RS04535 and CCO6_RS04095 and CCO6_RS02525 and CCO6_RS03520 and unknown gene and CCO6_RS00760 and CCO6_RS07355

4. RNA transcription
   => RNA transcription  (cytosol)
   Genes: (CCO6_RS03720 or rpoD) and unknown genes and CCO6_RS03305 and CCO6_RS03905 and CCO6_RS03300 and unknown gene and CCO6_RS03420 and (rnpA or CCO6_RS03525) and CCO6_RS08180 and CCO6_RS02860 and CCO6_RS01085 and (CCO6_RS05955 or rnc)

Boundary reactions, cytosol, leaves the system: 4-Hydroxy-benzyl alcohol; 5-deoxyribose; 5-Methylthio-D-ribose; S-Adenosyl-4-methylthio-2-oxobutanoate; Sodium; Biotin; 5-Deoxyadenosine; [ThiS protein].

Boundary reactions, cytosol, both ways: 4,5-dihydroxy-2,3-pentanedione; Produced biomass; Sulfur; Thiocarboxy-[ThiS protein].

Boundary reactions, extracellular space, both ways: (S)-propane-1,2-diol; 7-Aminoclonazepam; chenodeoxycholate; Acetate; Adenine; 2-Oxoglutarate; L-alanyl-L-aspartate; L-alanyl-L-glutamine; L-alanyl-L-glutamate; L-alanylglycine; L-alanyl-L-histidine; L-alanyl-L-leucine; L-alanyl-L-threonine; 7-Amino Nitrozepam; L-asparagine; arsenite; arsenate; L-aspartate; Biotin; benzoate; Benzamide; calcium(2+); Cadmium; L-cysteinylglycine; Chloramphenicol; Cholate; Chloride; Carbon dioxide; Co2+; Cu2+; L-cysteine; Clonazepam; deoxycholic acid; laurate; glycochenodeoxycholate; Fe2+; Fe3+; Ferrichrome; L-fucose; Fumarate; D-Galactose; glycolaldehyde; glycocholate; D-glucose; L-glutamine; L-glutamate; Glycine; Glycyl-L-asparagine; Glycyl-L-aspartate; Gly-Cys; Glycyl-L-glutamine; Glycyl-L-glutamate; Glycylleucine; Glycyl-L-methionine; Glycylphenylalanine; Glycylproline; Glycyl-L-tyrosine; proton; Water; Hydrogen sulfide; Hg2+; L-isoleucine; potassium; D-lactate; L-lactate; L-leucine; L-malate; methanol; D-Methionine; L-methionine; L-methionyl-L-alanine; L-methionine-R-sulfoxide; L-Methionine Sulfoxide; magnesium; Mn2+; Menaquinone 8; Sodium; Nicotinate; Nicotinamide; Nitrosochloramphenicol; Ammonium; NMN; Nitrite; Nitrate; Nitrazepam, Benzalin, Neozepam; O2; oxalate(2-); Lead; p-Cresol; Protoheme; hydrogenphosphate; Pimelate; (R)-Pantothenate; Propionate; Diphosphate; L-proline; Pyruvate; Riboflavin; L-serine; sulfate; Spermidine; Succinate; Taurine; taurocholate; taurochenodeoxycholate; Taurodeoxycholic acid; Thiamin; tetradecanoate (n-C14:0); L-valine; Zinc.

Genes: CCO6_RS00835, CCO6_RS05940, WP_002781958.1, CCO6_RS01645, CCO6_RS06420, gyrA, CCO6_RS07255, CCO6_RS08570, WP_002818308.1, WP_002779380.1, CCO6_RS04985, CCO6_RS04995, WP_002791653.1, CCO6_RS04990, CCO6_RS05235, WP_002818660.1, CCO6_RS02230, CCO6_RS04040, CCO6_RS02875, CCO6_RS03470, CCO6_RS03920, CCO6_RS08565, CCO6_RS08190, CCO6_RS08195, CCO6_RS04550, CCO6_RS01475, CCO6_RS08575, CCO6_RS03345, CCO6_RS04600, CCO6_RS05185, CCO6_RS03245, CCO6_RS05140, CCO6_RS07425, CCO6_RS05175, CCO6_RS08525, CCO6_RS03310, CCO6_RS03950, CCO6_RS08095, CCO6_RS03630, CCO6_RS07320, CCO6_RS05215, CCO6_RS04595, CCO6_RS04190, CCO6_RS04330, CCO6_RS05180, CCO6_RS01825, CCO6_RS06495, CCO6_RS08020, CCO6_RS05210, CCO6_RS05145, CCO6_RS05165, CCO6_RS05345, fmt, CCO6_RS05190, CCO6_RS02530, CCO6_RS00635, CCO6_RS05155, CCO6_RS03240, CCO6_RS05220, CCO6_RS08175, CCO6_RS05170, WP_002819469.1, CCO6_RS00535, CCO6_RS06335, CCO6_RS01820, CCO6_RS05150, CCO6_RS01365, CCO6_RS05125, CCO6_RS06760, CCO6_RS03170, CCO6_RS01370, CCO6_RS05195, CCO6_RS05160, CCO6_RS03900, CCO6_RS05575, CCO6_RS08200, CCO6_RS03315, CCO6_RS05200, CCO6_RS08185, CCO6_RS03320, CCO6_RS05205, CCO6_RS05130, CCO6_RS08670, CCO6_RS01010, CCO6_RS05135, CCO6_RS06330, CCO6_RS08520, CCO6_RS04690, CCO6_RS04535, CCO6_RS04095, CCO6_RS02525, CCO6_RS03520, CCO6_RS00760, CCO6_RS07355, CCO6_RS03720, rpoD, CCO6_RS03305, CCO6_RS03905, CCO6_RS03300, CCO6_RS03420, rnpA, CCO6_RS03525, CCO6_RS08180, CCO6_RS02860, CCO6_RS01085, CCO6_RS05955, rnc